GCA_002925905.1 (dienerlab/2026_strain_course): crotonyl-CoA/ethylmalonyl-CoA/hydroxybutyryl-CoA cycle (engineered)
Organism: an organism or community that the file does not name
9 reactions and 3 genes.

- H2O + Glyoxalate + Acetyl-CoA => H+ + CoA + L-Malate in the cytosol. acetyl-CoA:glyoxylate C-acetyltransferase (thioester-hydrolysing, carboxymethyl-forming) (EC 2.3.3.9), encoded by PRDB01000001_1_496.
- L-methylmalonyl-CoA <=> Succinyl-CoA in the cytosol. (R)-Methylmalonyl-CoA CoA-carbonylmutase (EC 5.4.99.2), encoded by PRDB01000004_1_2.
- H+ + NADPH + Succinyl-CoA <=> NADP + CoA + 4-Oxobutanoate in the cytosol. succinate-semialdehyde:NADP+ oxidoreductase (CoA-acylating) (EC 1.2.1.76), encoded by PRDB01000001_1_829.
- L-methylmalonyl-CoA <=> D-methylmalonyl-CoA in the cytosol. Methylmalonyl-CoA epimerase (EC 5.1.99.1), no gene assigned.
- H+ + O2 + strcoa => H2O2 + (2E)-Octadecenoyl-CoA in the cytosol. acyl-CoA oxidase (octadecanoyl-CoA), peroxisomal (EC 1.3.3.6), no gene assigned.
- O2 + Palmitoyl-CoA => H2O2 + (2E)-Hexadecenoyl-CoA in the cytosol. acyl-CoA oxidase (hexadecanoyl-CoA), peroxisomal (EC 1.3.3.6), no gene assigned.
- O2 + Myristoyl-CoA => H2O2 + (2E)-Tetradecenoyl-CoA in the cytosol. acyl-CoA oxidase (EC 1.3.3.6), no gene assigned.
- O2 + Lauroyl-CoA => H2O2 + (2E)-Dodecenoyl-CoA in the cytosol. acyl-CoA oxidase (dodecanoyl-CoA), peroxisomal (EC 1.3.3.6), no gene assigned.
- O2 + Decanoyl-CoA => H2O2 + (2E)-Decenoyl-CoA in the cytosol. acyl-CoA oxidase (decanoyl-CoA), peroxisomal (EC 1.3.3.6), no gene assigned.

Genes: PRDB01000001_1_496, PRDB01000004_1_2, PRDB01000001_1_829